# Biosynthesis of amino acids - Aquirufa lenticrescens
KEGG pathway alen01230
Organism: Aquirufa lenticrescens (Prokaryotes > Bacteria > Bacteroidota > Aquirufa)
Genes are placed on KEGG's reference pathway by orthology. The organism may not use every step.
Class: Pathway map

This map presents a modular architecture of the biosynthesis pathways of twenty amino acids, which may be viewed as consisting of the core part and its extensions. The core part is the KEGG module for conversion of three-carbon compounds from glyceraldehyde-3P to pyruvate, together with the pathways around serine and glycine. This KEGG module is the most conserved one in the KEGG MODULE database and is found in almost all the completely sequenced genomes. The extensions are the pathways containing the reaction modules RM001, RM033, RM032, and RM002 for biosynthesis of branched-chain amino acids (left) and basic amino acids (bottom), and the pathways for biosynthesis of histidine and aromatic amino acids (top right). It is interesting to note that the so-called essential amino acids that cannot be synthesized in human and other organisms generally appear in these extensions. Furthermore, the bottom extension of basic amino acids appears to be most divergent containing multiple pathways for lysine biosynthesis and multiple gene sets for arginine biosynthesis.

[Valine/isoleucine biosynthesis, pyruvate => valine / 2-oxobutanoate => isoleucine (module M00019, complete in this genome)]
Step 1: Pyruvate => (S)-2-Acetolactate. (S)-2-Acetolactate + CO2 <=> 2 Pyruvate (R00226, EC 2.2.1.6). Catalysed by acetolactate synthase I/II/III large subunit: ilvB (G9X62_07760); acetolactate synthase I/III small subunit: ilvN (G9X62_07765).
Step 2: (S)-2-Acetolactate <=> 3-Hydroxy-3-methyl-2-oxobutanoic acid (R05071, EC 1.1.1.86). Catalysed by ketol-acid reductoisomerase: ilvC (G9X62_07770).
Step 3: 3-Hydroxy-3-methyl-2-oxobutanoic acid => (R)-2,3-Dihydroxy-3-methylbutanoate. (R)-2,3-Dihydroxy-3-methylbutanoate + NADP+ <=> 3-Hydroxy-3-methyl-2-oxobutanoic acid + NADPH + H+ (R04440, EC 1.1.1.86). Catalysed by ketol-acid reductoisomerase: ilvC.
- Alternative to steps 2-3: (S)-2-Acetolactate => (R)-2,3-Dihydroxy-3-methylbutanoate. (R)-2,3-Dihydroxy-3-methylbutanoate + NADP+ <=> (S)-2-Acetolactate + NADPH + H+ (R04439, EC 1.1.1.86). Catalysed by ketol-acid reductoisomerase: ilvC.
Step 4: (R)-2,3-Dihydroxy-3-methylbutanoate => 3-Methyl-2-oxobutanoic acid. (R)-2,3-Dihydroxy-3-methylbutanoate <=> 3-Methyl-2-oxobutanoic acid + H2O (R04441, EC 4.2.1.9). Catalysed by dihydroxy-acid dehydratase: ilvD (G9X62_07755).
Step 5: 3-Methyl-2-oxobutanoic acid <=> L-Valine. L-Valine + 2-Oxoglutarate <=> 3-Methyl-2-oxobutanoic acid + L-Glutamate (R01214, EC 2.6.1.42). Catalysed by branched-chain amino acid aminotransferase: G9X62_00950.
Step 6: New starting compound: 2-Oxobutanoate => (S)-2-Aceto-2-hydroxybutanoate. Pyruvate + 2-Oxobutanoate <=> (S)-2-Aceto-2-hydroxybutanoate + CO2 (R08648, EC 2.2.1.6). Catalysed by acetolactate synthase I/II/III large subunit: ilvB; acetolactate synthase I/III small subunit: ilvN.
Step 7: (S)-2-Aceto-2-hydroxybutanoate <=> (R)-3-Hydroxy-3-methyl-2-oxopentanoate (R05069, EC 1.1.1.86). Catalysed by ketol-acid reductoisomerase: ilvC.
Step 8: (R)-3-Hydroxy-3-methyl-2-oxopentanoate => (R)-2,3-Dihydroxy-3-methylpentanoate. (R)-2,3-Dihydroxy-3-methylpentanoate + NADP+ <=> (R)-3-Hydroxy-3-methyl-2-oxopentanoate + NADPH + H+ (R05068, EC 1.1.1.86). Catalysed by ketol-acid reductoisomerase: ilvC.
Step 9: (R)-2,3-Dihydroxy-3-methylpentanoate => (S)-3-Methyl-2-oxopentanoic acid. (R)-2,3-Dihydroxy-3-methylpentanoate <=> (S)-3-Methyl-2-oxopentanoic acid + H2O (R05070, EC 4.2.1.9). Catalysed by dihydroxy-acid dehydratase: ilvD.
Step 10: (S)-3-Methyl-2-oxopentanoic acid <=> L-Isoleucine. L-Isoleucine + 2-Oxoglutarate <=> (S)-3-Methyl-2-oxopentanoic acid + L-Glutamate (R02199, EC 2.6.1.42). Catalysed by branched-chain amino acid aminotransferase: G9X62_00950.

[Lysine biosynthesis, DAP aminotransferase pathway, aspartate => lysine (module M00527, complete in this genome)]
Step 1: L-Aspartate => 4-Phospho-L-aspartate. ATP + L-Aspartate <=> ADP + 4-Phospho-L-aspartate (R00480, EC 2.7.2.4). Catalysed by aspartate kinase: G9X62_06955; bifunctional aspartokinase / homoserine dehydrogenase 1: thrA (G9X62_09315).
Step 2: 4-Phospho-L-aspartate => L-Aspartate 4-semialdehyde. L-Aspartate 4-semialdehyde + Orthophosphate + NADP+ <=> 4-Phospho-L-aspartate + NADPH + H+ (R02291, EC 1.2.1.11). Catalysed by aspartate-semialdehyde dehydrogenase: G9X62_07285.
Step 3: L-Aspartate 4-semialdehyde => (2S,4S)-4-Hydroxy-2,3,4,5-tetrahydrodipicolinate. L-Aspartate 4-semialdehyde + Pyruvate <=> (2S,4S)-4-Hydroxy-2,3,4,5-tetrahydrodipicolinate + H2O (R10147, EC 4.3.3.7). Catalysed by 4-hydroxy-tetrahydrodipicolinate synthase: G9X62_10330.
Step 4: (2S,4S)-4-Hydroxy-2,3,4,5-tetrahydrodipicolinate => 2,3,4,5-Tetrahydrodipicolinate. 2,3,4,5-Tetrahydrodipicolinate + NAD+ + H2O <=> (2S,4S)-4-Hydroxy-2,3,4,5-tetrahydrodipicolinate + NADH + H+ (R04198, EC 1.17.1.8). Catalysed by 4-hydroxy-tetrahydrodipicolinate reductase: dapB (G9X62_11180). Alternatively: 2,3,4,5-Tetrahydrodipicolinate + NADP+ + H2O <=> (2S,4S)-4-Hydroxy-2,3,4,5-tetrahydrodipicolinate + NADPH + H+ (R04199, EC 1.17.1.8). Catalysed by 4-hydroxy-tetrahydrodipicolinate reductase: dapB.
Step 5: 2,3,4,5-Tetrahydrodipicolinate => LL-2,6-Diaminoheptanedioate. LL-2,6-Diaminoheptanedioate + 2-Oxoglutarate <=> 2,3,4,5-Tetrahydrodipicolinate + L-Glutamate + H2O (R07613, EC 2.6.1.83). Catalysed by LL-diaminopimelate aminotransferase: G9X62_02140.
Step 6: LL-2,6-Diaminoheptanedioate <=> meso-2,6-Diaminoheptanedioate (R02735, EC 5.1.1.7). Catalysed by diaminopimelate epimerase: G9X62_02760.
Step 7: meso-2,6-Diaminoheptanedioate => L-Lysine. meso-2,6-Diaminoheptanedioate <=> L-Lysine + CO2 (R00451, EC 4.1.1.20). Catalysed by diaminopimelate decarboxylase: lysA (G9X62_00470).

[Histidine biosynthesis, PRPP => histidine (module M00026, complete in this genome)]
Step 1: 5-Phospho-alpha-D-ribose 1-diphosphate => 1-(5-Phospho-D-ribosyl)-ATP. 1-(5-Phospho-D-ribosyl)-ATP + Diphosphate <=> ATP + 5-Phospho-alpha-D-ribose 1-diphosphate (R01071, EC 2.4.2.17). Catalysed by ATP phosphoribosyltransferase: G9X62_10705.
Step 2: 1-(5-Phospho-D-ribosyl)-ATP => Phosphoribosyl-AMP. 1-(5-Phospho-D-ribosyl)-ATP + H2O <=> Phosphoribosyl-AMP + Diphosphate (R04035, EC 3.6.1.31). Catalysed by phosphoribosyl-AMP cyclohydrolase / phosphoribosyl-ATP pyrophosphohydrolase: G9X62_06330.
Step 3: Phosphoribosyl-AMP => 5-(5-Phospho-D-ribosylaminoformimino)-1-(5-phosphoribosyl)-imidazole-4-carboxamide. Phosphoribosyl-AMP + H2O <=> 5-(5-Phospho-D-ribosylaminoformimino)-1-(5-phosphoribosyl)-imidazole-4-carboxamide (R04037, EC 3.5.4.19). Catalysed by phosphoribosyl-AMP cyclohydrolase / phosphoribosyl-ATP pyrophosphohydrolase: G9X62_06330.
Step 4: 5-(5-Phospho-D-ribosylaminoformimino)-1-(5-phosphoribosyl)-imidazole-4-carboxamide <=> N-(5'-Phospho-D-1'-ribulosylformimino)-5-amino-1-(5''-phospho-D-ribosyl)-4-imidazolecarboxamide (R04640, EC 5.3.1.16). Catalysed by phosphoribosylformimino-5-aminoimidazole carboxamide ribotide isomerase: hisA (G9X62_06320).
Step 5: N-(5'-Phospho-D-1'-ribulosylformimino)-5-amino-1-(5''-phospho-D-ribosyl)-4-imidazolecarboxamide => D-erythro-1-(Imidazol-4-yl)glycerol 3-phosphate. N-(5'-Phospho-D-1'-ribulosylformimino)-5-amino-1-(5''-phospho-D-ribosyl)-4-imidazolecarboxamide + L-Glutamine <=> D-erythro-1-(Imidazol-4-yl)glycerol 3-phosphate + 1-(5'-Phosphoribosyl)-5-amino-4-imidazolecarboxamide + L-Glutamate (R04558, EC 4.3.2.10). Catalysed by imidazole glycerol-phosphate synthase subunit HisF: hisF (G9X62_06325); imidazole glycerol-phosphate synthase subunit HisH: hisH (G9X62_06315).
Step 6: D-erythro-1-(Imidazol-4-yl)glycerol 3-phosphate => 3-(Imidazol-4-yl)-2-oxopropyl phosphate. D-erythro-1-(Imidazol-4-yl)glycerol 3-phosphate <=> 3-(Imidazol-4-yl)-2-oxopropyl phosphate + H2O (R03457, EC 4.2.1.19). Catalysed by imidazoleglycerol-phosphate dehydratase / histidinol-phosphatase: hisB (G9X62_11150).
Step 7: 3-(Imidazol-4-yl)-2-oxopropyl phosphate => L-Histidinol phosphate. L-Histidinol phosphate + 2-Oxoglutarate <=> 3-(Imidazol-4-yl)-2-oxopropyl phosphate + L-Glutamate (R03243, EC 2.6.1.9). Catalysed by histidinol-phosphate aminotransferase: hisC (G9X62_10715).
Step 8: L-Histidinol phosphate => L-Histidinol. L-Histidinol phosphate + H2O <=> L-Histidinol + Orthophosphate (R03013, EC 3.1.3.15). Catalysed by imidazoleglycerol-phosphate dehydratase / histidinol-phosphatase: hisB.
Step 9: L-Histidinol => L-Histidinal. L-Histidinol + NAD+ <=> L-Histidinal + NADH + H+ (R03012, EC 1.1.1.23). Catalysed by histidinol dehydrogenase: hisD (G9X62_10710).
Step 10: L-Histidinal => L-Histidine. L-Histidinal + H2O + NAD+ <=> L-Histidine + NADH + H+ (R01163, EC 1.1.1.23). Catalysed by histidinol dehydrogenase: hisD.

[Tryptophan biosynthesis, chorismate => tryptophan (module M00023, complete in this genome)]
Step 1: Chorismate => Anthranilate. Chorismate + Ammonia <=> Anthranilate + Pyruvate + H2O (R00985, EC 4.1.3.27). Catalysed by anthranilate synthase component I: G9X62_01240; anthranilate synthase component II: G9X62_01245. Alternatively: Chorismate + L-Glutamine <=> Anthranilate + Pyruvate + L-Glutamate (R00986, EC 4.1.3.27). Catalysed by anthranilate synthase component I: G9X62_01240; anthranilate synthase component II: G9X62_01245.
Step 2: Anthranilate => N-(5-Phospho-D-ribosyl)anthranilate. N-(5-Phospho-D-ribosyl)anthranilate + Diphosphate <=> Anthranilate + 5-Phospho-alpha-D-ribose 1-diphosphate (R01073, EC 2.4.2.18). Catalysed by anthranilate phosphoribosyltransferase: trpD (G9X62_01250).
Step 3: N-(5-Phospho-D-ribosyl)anthranilate <=> 1-(2-Carboxyphenylamino)-1-deoxy-D-ribulose 5-phosphate (R03509, EC 5.3.1.24). Catalysed by phosphoribosylanthranilate isomerase: G9X62_01260.
Step 4: 1-(2-Carboxyphenylamino)-1-deoxy-D-ribulose 5-phosphate => Indoleglycerol phosphate. 1-(2-Carboxyphenylamino)-1-deoxy-D-ribulose 5-phosphate <=> Indoleglycerol phosphate + CO2 + H2O (R03508, EC 4.1.1.48). Catalysed by indole-3-glycerol phosphate synthase: trpC (G9X62_01255).
Step 5: Indoleglycerol phosphate => L-Tryptophan. L-Serine + Indoleglycerol phosphate <=> L-Tryptophan + D-Glyceraldehyde 3-phosphate + H2O (R02722, EC 4.2.1.20). Catalysed by tryptophan synthase alpha chain: G9X62_01270; tryptophan synthase beta chain: trpB (G9X62_01265).

[Glycolysis, core module involving three-carbon compounds (module M00002, complete in this genome)]
Step 1: Glycerone phosphate <=> D-Glyceraldehyde 3-phosphate. D-Glyceraldehyde 3-phosphate <=> Glycerone phosphate (R01015, EC 5.3.1.1). Catalysed by triosephosphate isomerase (TIM): G9X62_04960.
Step 2: D-Glyceraldehyde 3-phosphate <=> 3-Phospho-D-glyceroyl phosphate. D-Glyceraldehyde 3-phosphate + Orthophosphate + NAD+ <=> 3-Phospho-D-glyceroyl phosphate + NADH + H+ (R01061, EC 1.2.1.12). Catalysed by glyceraldehyde 3-phosphate dehydrogenase (phosphorylating): gap (G9X62_09560).
Step 3: 3-Phospho-D-glyceroyl phosphate <=> 3-Phospho-D-glycerate. ATP + 3-Phospho-D-glycerate <=> ADP + 3-Phospho-D-glyceroyl phosphate (R01512, EC 2.7.2.3). Catalysed by phosphoglycerate kinase: G9X62_00860.
Step 4: 3-Phospho-D-glycerate <=> 2-Phospho-D-glycerate. 2-Phospho-D-glycerate <=> 3-Phospho-D-glycerate (R01518, EC 5.4.2.12). Catalysed by 2,3-bisphosphoglycerate-independent phosphoglycerate mutase: G9X62_06290.
Step 5: 2-Phospho-D-glycerate <=> Phosphoenolpyruvate. 2-Phospho-D-glycerate <=> Phosphoenolpyruvate + H2O (R00658, EC 4.2.1.11). Catalysed by enolase 1/2/3: eno (G9X62_06280).
Step 6: Phosphoenolpyruvate => Pyruvate. ATP + Pyruvate <=> ADP + Phosphoenolpyruvate (R00200, EC 2.7.1.40). Catalysed by pyruvate kinase: pyk (G9X62_07860).

[Threonine biosynthesis, aspartate => homoserine => threonine (module M00018, complete in this genome)]
Step 1: L-Aspartate => 4-Phospho-L-aspartate. Reaction R00480 (G9X62_06955, thrA), as in step 1 of module M00527.
Step 2: 4-Phospho-L-aspartate => L-Aspartate 4-semialdehyde. Reaction R02291 (G9X62_07285), as in step 2 of module M00527.
Step 3: L-Aspartate 4-semialdehyde => L-Homoserine. L-Homoserine + NAD+ <=> L-Aspartate 4-semialdehyde + NADH + H+ (R01773, EC 1.1.1.3). Catalysed by bifunctional aspartokinase / homoserine dehydrogenase 1: thrA. Alternatively: L-Homoserine + NADP+ <=> L-Aspartate 4-semialdehyde + NADPH + H+ (R01775, EC 1.1.1.3). Catalysed by bifunctional aspartokinase / homoserine dehydrogenase 1: thrA.
Step 4: L-Homoserine => O-Phospho-L-homoserine. ATP + L-Homoserine <=> ADP + O-Phospho-L-homoserine (R01771, EC 2.7.1.39). Catalysed by homoserine kinase: G9X62_09320.
Step 5: O-Phospho-L-homoserine => L-Threonine. O-Phospho-L-homoserine + H2O <=> L-Threonine + Orthophosphate (R01466, EC 4.2.3.1). Catalysed by threonine synthase: thrC (G9X62_04925).

[Pentose phosphate pathway, non-oxidative phase, fructose-6P => ribose-5P (module M00007, complete in this genome)]
Step 1: D-Fructose 6-phosphate + D-Glyceraldehyde 3-phosphate <=> D-Erythrose 4-phosphate + D-Xylulose 5-phosphate (R01067, EC 2.2.1.1). Catalysed by transketolase: G9X62_10545, G9X62_10550.
Step 2: D-Erythrose 4-phosphate + D-Fructose 6-phosphate <=> Sedoheptulose 7-phosphate + D-Glyceraldehyde 3-phosphate. Sedoheptulose 7-phosphate + D-Glyceraldehyde 3-phosphate <=> D-Erythrose 4-phosphate + D-Fructose 6-phosphate (R08575, EC 2.2.1.2). Catalysed by transaldolase: fsa (G9X62_09065).
Step 3: Sedoheptulose 7-phosphate + D-Glyceraldehyde 3-phosphate <=> D-Ribose 5-phosphate + D-Xylulose 5-phosphate (R01641, EC 2.2.1.1). Catalysed by transketolase: G9X62_10545, G9X62_10550.
Step 4: D-Xylulose 5-phosphate <=> D-Ribulose 5-phosphate. D-Ribulose 5-phosphate <=> D-Xylulose 5-phosphate (R01529, EC 5.1.3.1). Catalysed by ribulose-phosphate 3-epimerase: G9X62_10340.
Step 5: D-Ribulose 5-phosphate <=> D-Ribose 5-phosphate. D-Ribose 5-phosphate <=> D-Ribulose 5-phosphate (R01056, EC 5.3.1.6). Catalysed by ribose 5-phosphate isomerase B: rpiB (G9X62_00435).

[Isoleucine biosynthesis, pyruvate => 2-oxobutanoate (module M00535, complete in this genome)]
Step 1: Pyruvate => (R)-2-Methylmalate. Acetyl-CoA + Pyruvate + H2O <=> (R)-2-Methylmalate + CoA (R07399, EC 2.3.3.21). Catalysed by (R)-citramalate synthase: G9X62_10970.
Step 2: (R)-2-Methylmalate => 2-Methylmaleate. (R)-2-Methylmalate <=> 2-Methylmaleate + H2O (R03896, EC 4.2.1.35). Catalysed by 3-isopropylmalate/(R)-2-methylmalate dehydratase large subunit: leuC (G9X62_10980); 3-isopropylmalate/(R)-2-methylmalate dehydratase small subunit: leuD (G9X62_10975).
Step 3: 2-Methylmaleate => D-erythro-3-Methylmalate. 2-Methylmaleate + H2O <=> D-erythro-3-Methylmalate (R03898, EC 4.2.1.35). Catalysed by 3-isopropylmalate/(R)-2-methylmalate dehydratase large subunit: leuC; 3-isopropylmalate/(R)-2-methylmalate dehydratase small subunit: leuD.
Step 4: D-erythro-3-Methylmalate => 2-Oxobutanoate. 2-Oxobutanoate + CO2 + NADH + H+ <=> D-erythro-3-Methylmalate + NAD+ (R00994, EC 1.1.1.85). Catalysed by 3-isopropylmalate dehydrogenase: leuB (G9X62_10965).

[Citrate cycle, first carbon oxidation, oxaloacetate => 2-oxoglutarate (module M00010, complete in this genome)]
Step 1: Oxaloacetate + Acetyl-CoA => Citrate. Citrate + CoA <=> Acetyl-CoA + H2O + Oxaloacetate (R00351, EC 2.3.3.1). Catalysed by citrate synthase: G9X62_00535.
Step 2: Citrate => Isocitrate. Citrate <=> cis-Aconitate + H2O (R01325, EC 4.2.1.3). Catalysed by aconitate hydratase: G9X62_10105. Then: Isocitrate <=> cis-Aconitate + H2O (R01900, EC 4.2.1.3). Catalysed by aconitate hydratase: G9X62_10105. Alternatively: Citrate <=> Isocitrate (R01324, EC 4.2.1.3). Catalysed by aconitate hydratase: G9X62_10105.
Step 3: Isocitrate => 2-Oxoglutarate. Isocitrate + NADP+ <=> Oxalosuccinate + NADPH + H+ (R01899, EC 1.1.1.42). Catalysed by isocitrate dehydrogenase: G9X62_01850. Then: Oxalosuccinate <=> 2-Oxoglutarate + CO2 (R00268, EC 1.1.1.42). Catalysed by isocitrate dehydrogenase: G9X62_01850. Alternatively: Isocitrate + NADP+ <=> 2-Oxoglutarate + CO2 + NADPH + H+ (R00267, EC 1.1.1.42). Catalysed by isocitrate dehydrogenase: G9X62_01850.

[Proline biosynthesis, glutamate => proline (module M00015, complete in this genome)]
Step 1: L-Glutamate => L-Glutamyl 5-phosphate. ATP + L-Glutamate <=> ADP + L-Glutamyl 5-phosphate (R00239, EC 2.7.2.11). Catalysed by glutamate 5-kinase: proB (G9X62_03385).
Step 2: L-Glutamyl 5-phosphate => L-Glutamate 5-semialdehyde. L-Glutamate 5-semialdehyde + Orthophosphate + NADP+ <=> L-Glutamyl 5-phosphate + NADPH + H+ (R03313, EC 1.2.1.41). Catalysed by glutamate-5-semialdehyde dehydrogenase: G9X62_08400.
Step 3: L-Glutamate 5-semialdehyde => (S)-1-Pyrroline-5-carboxylate. L-Glutamate 5-semialdehyde <=> (S)-1-Pyrroline-5-carboxylate + H2O (R03314). Non-enzymatic.
Step 4: (S)-1-Pyrroline-5-carboxylate => L-Proline. L-Proline + NADP+ <=> (S)-1-Pyrroline-5-carboxylate + NADPH + H+ (R01251, EC 1.5.1.2). Catalysed by pyrroline-5-carboxylate reductase: G9X62_01015.

[Lysine biosynthesis, succinyl-DAP pathway, aspartate => lysine (module M00016, partly present)]
Step 1: L-Aspartate => 4-Phospho-L-aspartate. Reaction R00480 (G9X62_06955, thrA), as in step 1 of module M00527.
Step 2: 4-Phospho-L-aspartate => L-Aspartate 4-semialdehyde. Reaction R02291 (G9X62_07285), as in step 2 of module M00527.
Step 3: L-Aspartate 4-semialdehyde => (2S,4S)-4-Hydroxy-2,3,4,5-tetrahydrodipicolinate. Reaction R10147 (G9X62_10330), as in step 3 of module M00527.
Step 4: (2S,4S)-4-Hydroxy-2,3,4,5-tetrahydrodipicolinate => 2,3,4,5-Tetrahydrodipicolinate. Reaction R04198 (dapB), as in step 4 of module M00527. Alternatively: Reaction R04199 (dapB), as in step 4 of module M00527.
Step 5: 2,3,4,5-Tetrahydrodipicolinate => N-Succinyl-2-L-amino-6-oxoheptanedioate. Succinyl-CoA + 2,3,4,5-Tetrahydrodipicolinate + H2O <=> CoA + N-Succinyl-2-L-amino-6-oxoheptanedioate (R04365, EC 2.3.1.117). Catalysed by 2,3,4,5-tetrahydropyridine-2,6-dicarboxylate N-succinyltransferase: G9X62_09555.
Step 6: N-Succinyl-2-L-amino-6-oxoheptanedioate => N-Succinyl-LL-2,6-diaminoheptanedioate. N-Succinyl-LL-2,6-diaminoheptanedioate + 2-Oxoglutarate <=> N-Succinyl-2-L-amino-6-oxoheptanedioate + L-Glutamate (R04475, EC 2.6.1.17). Catalysed by acetylornithine/N-succinyldiaminopimelate aminotransferase: G9X62_03360.
Step 7: N-Succinyl-LL-2,6-diaminoheptanedioate => LL-2,6-Diaminoheptanedioate. Reaction R02734. No gene is listed for this step.
Step 8: LL-2,6-Diaminoheptanedioate => meso-2,6-Diaminoheptanedioate. Reaction R02735 (G9X62_02760), as in step 6 of module M00527.
Step 9: meso-2,6-Diaminoheptanedioate => L-Lysine. Reaction R00451 (lysA), as in step 7 of module M00527.

[Methionine biosynthesis, aspartate => homoserine => methionine (module M00017, partly present)]
Step 1: L-Aspartate => 4-Phospho-L-aspartate. Reaction R00480 (G9X62_06955, thrA), as in step 1 of module M00527.
Step 2: 4-Phospho-L-aspartate => L-Aspartate 4-semialdehyde. Reaction R02291 (G9X62_07285), as in step 2 of module M00527.
Step 3: L-Aspartate 4-semialdehyde => L-Homoserine. Reaction R01773 (thrA), as in step 3 of module M00018. Alternatively: Reaction R01775 (thrA), as in step 3 of module M00018.
Step 4: L-Homoserine => O-Succinyl-L-homoserine. Succinyl-CoA + L-Homoserine <=> CoA + O-Succinyl-L-homoserine (R01777, EC 2.3.1.46). Catalysed by homoserine O-acetyltransferase/O-succinyltransferase: metX (G9X62_02045).
Step 5: O-Succinyl-L-homoserine => L-Cystathionine. O-Succinyl-L-homoserine + L-Cysteine <=> L-Cystathionine + Succinate (R03260, EC 2.5.1.48). Catalysed by cystathionine gamma-synthase: G9X62_06590.
Step 6: From the product of step 3: L-Homoserine => O-Phospho-L-homoserine. Reaction R01771 (G9X62_09320), as in step 4 of module M00018.
Step 7: O-Phospho-L-homoserine => L-Cystathionine. Reaction R13363. No gene is listed for this step.
Step 8: L-Cystathionine => L-Homocysteine. Reaction R01286. No gene is listed for this step.
Step 9: L-Homocysteine => L-Methionine. 5-Methyltetrahydrofolate + L-Homocysteine <=> Tetrahydrofolate + L-Methionine (R00946, EC 2.1.1.13). Catalysed by 5-methyltetrahydrofolate--homocysteine methyltransferase: metH (G9X62_09125).

[Arginine biosynthesis, glutamate => acetylcitrulline => arginine (module M00845, partly present)]
Step 1: L-Glutamate => N-Acetyl-L-glutamate. Reaction R00259. No gene is listed for this step.
Step 2: N-Acetyl-L-glutamate => N-Acetyl-L-glutamate 5-phosphate. ATP + N-Acetyl-L-glutamate <=> ADP + N-Acetyl-L-glutamate 5-phosphate (R02649, EC 2.7.2.8). Catalysed by acetylglutamate kinase: argB (G9X62_08010).
Step 3: N-Acetyl-L-glutamate 5-phosphate => N-Acetyl-L-glutamate 5-semialdehyde. N-Acetyl-L-glutamate 5-semialdehyde + Orthophosphate + NADP+ <=> N-Acetyl-L-glutamate 5-phosphate + NADPH + H+ (R03443, EC 1.2.1.38). Catalysed by N-acetyl-gamma-glutamyl-phosphate reductase: G9X62_03365.
Step 4: N-Acetyl-L-glutamate 5-semialdehyde => N-Acetylornithine. N-Acetylornithine + 2-Oxoglutarate <=> N-Acetyl-L-glutamate 5-semialdehyde + L-Glutamate (R02283, EC 2.6.1.11). Catalysed by acetylornithine/N-succinyldiaminopimelate aminotransferase: G9X62_03360.
Step 5: N-Acetylornithine + Carbamoyl phosphate => N-Acetyl-L-citrulline. Reaction R07245. No gene is listed for this step.
Step 6: N-Acetyl-L-citrulline => L-Citrulline. N-Acetyl-L-citrulline + H2O <=> Acetate + L-Citrulline (R09107, EC 3.5.1.16). Catalysed by acetylornithine deacetylase: G9X62_08005.
Step 7: L-Citrulline + L-Aspartate => N-(L-Arginino)succinate. ATP + L-Citrulline + L-Aspartate <=> AMP + Diphosphate + N-(L-Arginino)succinate (R01954, EC 6.3.4.5). Catalysed by argininosuccinate synthase: argG (G9X62_03370).
Step 8: N-(L-Arginino)succinate => L-Arginine + Fumarate. N-(L-Arginino)succinate <=> Fumarate + L-Arginine (R01086, EC 4.3.2.1). Catalysed by argininosuccinate lyase: argH (G9X62_08000).

[Shikimate pathway, phosphoenolpyruvate + erythrose-4P => chorismate (module M00022, partly present)]
Step 1: Phosphoenolpyruvate + D-Erythrose 4-phosphate => 2-Dehydro-3-deoxy-D-arabino-heptonate 7-phosphate. Reaction R01826. No gene is listed for this step.
Step 2: 2-Dehydro-3-deoxy-D-arabino-heptonate 7-phosphate => 3-Dehydroquinate. 2-Dehydro-3-deoxy-D-arabino-heptonate 7-phosphate <=> 3-Dehydroquinate + Orthophosphate (R03083, EC 4.2.3.4). Catalysed by 3-dehydroquinate synthase: aroB (G9X62_03480), G9X62_03870.
Step 3: 3-Dehydroquinate => 3-Dehydroshikimate. 3-Dehydroquinate <=> 3-Dehydroshikimate + H2O (R03084, EC 4.2.1.10). Catalysed by 3-dehydroquinate dehydratase II: aroQ (G9X62_03755).
Step 4: 3-Dehydroshikimate => Shikimate. Reaction R02413. No gene is listed for this step.
Step 5: Shikimate => Shikimate 3-phosphate. ATP + Shikimate <=> ADP + Shikimate 3-phosphate (R02412, EC 2.7.1.71). Catalysed by shikimate kinase: G9X62_03695.
Step 6: Shikimate 3-phosphate => 5-O-(1-Carboxyvinyl)-3-phosphoshikimate. Phosphoenolpyruvate + Shikimate 3-phosphate <=> Orthophosphate + 5-O-(1-Carboxyvinyl)-3-phosphoshikimate (R03460, EC 2.5.1.19). Catalysed by 3-phosphoshikimate 1-carboxyvinyltransferase: G9X62_01780.
Step 7: 5-O-(1-Carboxyvinyl)-3-phosphoshikimate => Chorismate. 5-O-(1-Carboxyvinyl)-3-phosphoshikimate <=> Chorismate + Orthophosphate (R01714, EC 4.2.3.5). Catalysed by chorismate synthase: aroC (G9X62_01535).

[Phenylalanine biosynthesis, chorismate => phenylpyruvate => phenylalanine (module M00024, partly present)]
Step 1: Chorismate <=> Prephenate (R01715, EC 5.4.99.5). Catalysed by chorismate mutase: G9X62_03450; chorismate mutase / prephenate dehydratase: pheA (G9X62_10475).
Step 2: Prephenate => Phenylpyruvate. Prephenate <=> Phenylpyruvate + H2O + CO2 (R01373, EC 4.2.1.51). Catalysed by chorismate mutase / prephenate dehydratase: pheA.
Step 3: Phenylpyruvate => L-Phenylalanine. L-Phenylalanine + 2-Oxoglutarate <=> Phenylpyruvate + L-Glutamate (R00694, EC 2.6.1.1, 2.6.1.9). Catalysed by aspartate aminotransferase: G9X62_01735; histidinol-phosphate aminotransferase: hisC.

[Serine biosynthesis, glycerate-3P => serine (module M00020, partly present)]
Step 1: 3-Phospho-D-glycerate <=> 3-Phosphonooxypyruvate. 3-Phospho-D-glycerate + NAD+ <=> 3-Phosphonooxypyruvate + NADH + H+ (R01513, EC 1.1.1.95). Catalysed by D-3-phosphoglycerate dehydrogenase / 2-oxoglutarate reductase: serA (G9X62_02165), G9X62_09015.
Step 2: 3-Phosphonooxypyruvate <=> O-Phospho-L-serine. O-Phospho-L-serine + 2-Oxoglutarate <=> 3-Phosphonooxypyruvate + L-Glutamate (R04173, EC 2.6.1.52). Catalysed by phosphoserine aminotransferase: G9X62_02170, serC (G9X62_06090).
Step 3: O-Phospho-L-serine => L-Serine. Reaction R00582. No gene is listed for this step.

[Formaldehyde assimilation, ribulose monophosphate pathway (module M00345, partly present)]
Step 1: D-Ribulose 5-phosphate + Formaldehyde <=> D-arabino-Hex-3-ulose 6-phosphate. Reaction R05338. No gene is listed for this step.
Step 2: D-arabino-Hex-3-ulose 6-phosphate <=> D-Fructose 6-phosphate. Reaction R05339. No gene is listed for this step.
Step 3: D-Fructose 6-phosphate <=> D-Fructose 1,6-bisphosphate. ATP + D-Fructose 6-phosphate <=> ADP + D-Fructose 1,6-bisphosphate (R00756, EC 2.7.1.11). Catalysed by 6-phosphofructokinase 1: pfkA (G9X62_10950).
Step 4: D-Fructose 1,6-bisphosphate <=> D-Glyceraldehyde 3-phosphate. D-Fructose 1,6-bisphosphate <=> Glycerone phosphate + D-Glyceraldehyde 3-phosphate (R01068, EC 4.1.2.13). Catalysed by fructose-bisphosphate aldolase, class II: fbaA (G9X62_04610).

[Further reactions]
- L-Threonine => 2-Oxobutanoate. L-Threonine <=> 2-Oxobutanoate + Ammonia (R00996, EC 4.3.1.19). Catalysed by threonine dehydratase: ilvA (G9X62_07775).
- L-Methionine => S-Adenosyl-L-methionine. Orthophosphate + Diphosphate + S-Adenosyl-L-methionine <=> ATP + L-Methionine + H2O (R00177, EC 2.5.1.6). Catalysed by S-adenosylmethionine synthetase: G9X62_00845.
- N-Acetylornithine => L-Ornithine. N-Acetylornithine + H2O <=> Acetate + L-Ornithine (R00669, EC 3.5.1.16). Catalysed by acetylornithine deacetylase: G9X62_08005.
- 3-(4-Hydroxyphenyl)pyruvate => L-Tyrosine. L-Tyrosine + 2-Oxoglutarate <=> 3-(4-Hydroxyphenyl)pyruvate + L-Glutamate (R00734, EC 2.6.1.1, 2.6.1.9). Catalysed by aspartate aminotransferase: G9X62_01735; histidinol-phosphate aminotransferase: hisC.
- L-Arogenate => L-Phenylalanine. L-Arogenate <=> L-Phenylalanine + H2O + CO2 (R00691, EC 4.2.1.51). Catalysed by chorismate mutase / prephenate dehydratase: pheA.
- L-Serine => O-Acetyl-L-serine. L-Serine + Acetyl-CoA <=> O-Acetyl-L-serine + CoA (R00586, EC 2.3.1.30). Catalysed by serine O-acetyltransferase: G9X62_06650.
- D-Ribose 5-phosphate => 5-Phospho-alpha-D-ribose 1-diphosphate. ATP + D-Ribose 5-phosphate <=> AMP + 5-Phospho-alpha-D-ribose 1-diphosphate (R01049, EC 2.7.6.1). Catalysed by ribose-phosphate pyrophosphokinase: G9X62_10100.
- Pyruvate => Oxaloacetate. ATP + Pyruvate + HCO3- <=> ADP + Orthophosphate + Oxaloacetate (R00344, EC 6.4.1.1). Catalysed by pyruvate carboxylase: G9X62_09025.
- 3-Methyl-2-oxobutanoic acid => alpha-Isopropylmalate. alpha-Isopropylmalate + CoA <=> Acetyl-CoA + 3-Methyl-2-oxobutanoic acid + H2O (R01213, EC 2.3.3.13). Catalysed by 2-isopropylmalate synthase: G9X62_07780.
- alpha-Isopropylmalate => (2R,3S)-3-Isopropylmalate. (2R,3S)-3-Isopropylmalate <=> alpha-Isopropylmalate (R10170, EC 4.2.1.33). Catalysed by 3-isopropylmalate/(R)-2-methylmalate dehydratase large subunit: leuC; 3-isopropylmalate/(R)-2-methylmalate dehydratase small subunit: leuD.
- (2R,3S)-3-Isopropylmalate => 4-Methyl-2-oxopentanoate. (2R,3S)-3-Isopropylmalate + NAD+ <=> 4-Methyl-2-oxopentanoate + CO2 + NADH + H+ (R10052, EC 1.1.1.85). Catalysed by 3-isopropylmalate dehydrogenase: leuB.
- L-Aspartate <=> Oxaloacetate. L-Aspartate + 2-Oxoglutarate <=> Oxaloacetate + L-Glutamate (R00355, EC 2.6.1.1). Catalysed by aspartate aminotransferase: G9X62_01735.
- L-Glutamate => L-Glutamine. ATP + L-Glutamate + Ammonia <=> ADP + Orthophosphate + L-Glutamine (R00253, EC 6.3.1.2). Catalysed by glutamine synthetase: G9X62_10020, G9X62_10025.
- L-Glutamine => L-Glutamate. 2 L-Glutamate + NADP+ <=> L-Glutamine + 2-Oxoglutarate + NADPH + H+ (R00114, EC 1.4.1.13). Catalysed by glutamate synthase (NADPH) large chain: gltB (G9X62_10500); glutamate synthase (NADPH) small chain: G9X62_10495.
- L-Threonine <=> Glycine. L-Threonine <=> Glycine + Acetaldehyde (R00751, EC 4.1.2.48). Catalysed by threonine aldolase: G9X62_00180.
- Glycine <=> L-Serine. 5,10-Methylenetetrahydrofolate + Glycine + H2O <=> Tetrahydrofolate + L-Serine (R00945, EC 2.1.2.1). Catalysed by glycine hydroxymethyltransferase: G9X62_01360.
- L-Serine => Pyruvate. L-Serine <=> Pyruvate + Ammonia (R00220, EC 4.3.1.19). Catalysed by threonine dehydratase: ilvA.
- 2-Oxoglutarate <=> L-Glutamate. L-Alanine + 2-Oxoglutarate <=> Pyruvate + L-Glutamate (R00258, EC 2.6.1.2). Catalysed by alanine-synthesizing transaminase: G9X62_10525.
- (S)-1-Pyrroline-5-carboxylate => L-Proline. L-Proline + NAD+ <=> (S)-1-Pyrroline-5-carboxylate + NADH + H+ (R01248, EC 1.5.1.2). Catalysed by pyrroline-5-carboxylate reductase: G9X62_01015.
- O-Acetyl-L-serine => S-Sulfo-L-cysteine. O-Acetyl-L-serine + Thiosulfate <=> S-Sulfo-L-cysteine + Acetate (R03132, EC 2.5.1.144). Catalysed by S-sulfo-L-cysteine synthase (O-acetyl-L-serine-dependent): cysM (G9X62_06645).
- L-Histidinol => L-Histidine. L-Histidinol + 2 NAD+ + H2O <=> L-Histidine + 2 NADH + 2 H+ (R01158, EC 1.1.1.23). Catalysed by histidinol dehydrogenase: hisD.
- L-Leucine <=> 4-Methyl-2-oxopentanoate. L-Leucine + 2-Oxoglutarate <=> 4-Methyl-2-oxopentanoate + L-Glutamate (R01090, EC 2.6.1.42). Catalysed by branched-chain amino acid aminotransferase: G9X62_00950.

[Modules complete in this genome]
- Lysine biosynthesis, DAP aminotransferase pathway, aspartate => lysine (M00527)
- Valine/isoleucine biosynthesis, pyruvate => valine / 2-oxobutanoate => isoleucine (M00019)
- Tryptophan biosynthesis, chorismate => tryptophan (M00023)
- Histidine biosynthesis, PRPP => histidine (M00026)
- Citrate cycle, first carbon oxidation, oxaloacetate => 2-oxoglutarate (M00010)
- Glycolysis, core module involving three-carbon compounds (M00002)
- PRPP biosynthesis, ribose-5P => PRPP (M00005)
- Pentose phosphate pathway, non-oxidative phase, fructose-6P => ribose-5P (M00007)
- Proline biosynthesis, glutamate => proline (M00015)
- Threonine biosynthesis, aspartate => homoserine => threonine (M00018)
- Isoleucine biosynthesis, pyruvate => 2-oxobutanoate (M00535)
- Isoleucine biosynthesis, threonine => 2-oxobutanoate => isoleucine (M00570)
- Leucine biosynthesis, 2-oxoisovalerate => 2-oxoisocaproate (M00432)
